Vitamins and Cofactor Biosynthesis in an organism or community that the file does not name
Subsystem of P3_A8 (Mvgnu/glyclact), a genome-scale metabolic model of an organism or community that the file does not name. It holds 3 reactions and 2 genes.
The model file names no subsystems; reactions are grouped by the subsystem or pathway that their identifiers have in BiGG, VMH, KEGG or MetaCyc, so a group may be only a fragment of its pathway.

1. Adenosylcobinamide-phosphate synthase (ADCPS1), EC 6.3.1.10
   Adenosyl-cobyric acid + 1-Aminopropan-2-ol + ATP => Adenosyl cobinamide + ADP + H+ + Phosphate  (cytosol)
   Genes: LAMEPOGC_04833

2. Adenosylcobinamide-phosphate synthase (ADCPS2), EC 6.3.1.10
   Adenosyl-cobyric acid + D-1-Aminopropan-2-ol O-phosphate + ATP => Adenosyl cobinamide phosphate + ADP + H+ + Phosphate  (cytosol)
   Genes: LAMEPOGC_04833

3. Phosphopantothenate-cysteine ligase (PPNCL), EC 6.3.2.5
   D-4'-Phosphopantothenate + CTP + L-Cysteine => N-((R)-4-Phosphopantothenoyl)-L-cysteine + CDP + H+ + Phosphate  (cytosol)
   Genes: LAMEPOGC_02573

Genes: LAMEPOGC_04833, LAMEPOGC_02573